Miscellaneous in Escherichia coli KTE43
Subsystem of AGORA2 Escherichia coli KTE43, a genome-scale metabolic model of Escherichia coli KTE43, version 2.01. It holds 17 reactions and 30 genes.

reaction | equation | compartment | EC | gene rule | PMID
ADP:alpha-D-aldose-1-phosphate adenylyltransferase | ADP + beta-L-Aldose 1-phosphate <=> ADP-aldose + phosphate | cytosol | - | WP_001090357.1 | -
Amide hydrolase | Amide + H2O <=> R total + Ammonium | cytosol | - | WP_001298411.1 or WGG_RS02945 | -
cyclic 2,3-diphosphoglycerate synthase | 2,3-bisphosphonato-D-glycerate(5-) + ATP + H+ <=> ADP + Cyclic 2,3-bisphospho-D-glycerate + phosphate | cytosol | - | WP_001219238.1 or WGG_RS09215 | -
D-Glyceraldehyde 3-phosphate phosphatase | L-arginine + Glyceraldehyde 3-phosphate <=> H+ + L-N2-(2-Carboxyethyl)arginine + phosphate | cytosol | - | WP_000357259.1 or WGG_RS06850 | -
Carboxylic Acid Dissociation | CO2 + H2O <=> H+ + Bicarbonate | cytosol | 4.2.1.1 | WP_000651599.1 or WGG_RS22225 | -
Peptidylproline Cis-Trans-Isomerase | Peptidylproline-(Omega=0) <=> Peptidylproline-(Omega=180) | cytosol | 5.2.1.8 | WP_000861339.1 | -
S-Adenosyl-L-Methionine:tRNA Guanine N7-Methyltransferase; | tRNA-Containing-N7-Methylguanine + S-Adenosyl-L-homocysteine + H+ <=> tRNA-Guanine + S-Adenosyl-L-methionine | cytosol | 2.1.1.33 | WP_000635307.1 | -
S-Adenosyl-L-Methionine:2- (3-Carboxy-3-Aminopropyl)-L-Histidine Methyltransferase | Peptide-2-[3-Carboxy-3-(Methylammonio)Propyl]-L-Histidine + S-Adenosyl-L-homocysteine + H+ <=> Peptide-2-(3-Carboxy-3-Aminopropyl)-L-Histidine + S-Adenosyl-L-methionine | cytosol | 2.1.1.98 | WP_000068706.1 | -
Aminoacyl-tRNA Aminoacylhydrolase | N-Substituted-Aminoacyl-tRNA + H2O => N-Substituted-Amino-Acid + tRNA | cytosol | 3.1.1.29 | WGG_RS03705 | -
alcohol:NAD+ oxidoreductase | 2-Hydroxymethylnaphthalene + NAD+ <=> 2-Naphthaldehyde + H+ + NADH | cytosol | - | WGG_RS04855 or WP_000737378.1 or WP_000234751.1 or WGG_RS15210 or WGG_RS03350 or WGG_RS00865 or WGG_RS21090 or WGG_RS19425 or WGG_RS16090 or WP_001058819.1 | -
alcohol:NAD+ oxidoreductase | 1-Hydroxymethylnaphthalene + NAD+ <=> 1-Naphthaldehyde + H+ + NADH | cytosol | - | WGG_RS16090 or WGG_RS19425 or WP_001058819.1 or WGG_RS21090 or WGG_RS00865 or WGG_RS03350 or WP_000737378.1 or WGG_RS04855 or WP_000234751.1 or WGG_RS15210 | -
Orthophosphoric-monoester phosphohydrolase (alkaline optimum) | H2O + Phosphate monoester <=> H+ + alcohol + phosphate | cytosol | - | WP_000114251.1 | -
NAD+:peptide-diphthamide N-(ADP-D-ribosyl)transferase | NAD+ + Peptide diphthamide <=> H+ + Nicotinamide + Peptide N-(ADP-D-ribosyl)diphthamide | cytosol | - | WGG_RS22960 or WP_000477811.1 | -
primary_alcohol:NAD+ oxidoreductase | Primary alcohol + NAD+ <=> Aldehyde + H+ + NADH | cytosol | - | WGG_RS19425 or WGG_RS16090 or WP_001058819.1 or WGG_RS00865 or WGG_RS21090 or WGG_RS03350 or WP_000737378.1 or WGG_RS04855 or WGG_RS15210 or WP_000234751.1 | -
[Acetyl-CoA carboxylase] phosphate phosphohydrolase | [Acetyl-CoA carboxylase] phosphate + H2O <=> [Acetyl-CoA carboxylase] + H+ + phosphate | cytosol | - | WP_000482905.1 | -
Peroxidase (Multiple Substrates) | Hydrogen peroxide + methanol => formaldehyde + 2 H2O | cytosol | 1.11.1.21, 1.11.1.6, 1.11.1.7 | (WGG_RS14185 or WGG_RS03015) or (WP_001199121.1 or WGG_RS03015) | -
Secondary_alcohol:NAD+ oxidoreductase | Secondary alcohol + NAD+ <=> H+ + Ketone + NADH | cytosol | - | WGG_RS04855 or WP_000737378.1 or WGG_RS15210 or WP_000234751.1 or WGG_RS03350 or WGG_RS00865 or WGG_RS21090 or WGG_RS16090 or WGG_RS19425 or WP_001058819.1 | -

Genes: WP_001090357.1, WP_001298411.1, WGG_RS02945, WP_001219238.1, WGG_RS09215, WP_000357259.1, WGG_RS06850, WP_000651599.1, WGG_RS22225, WP_000861339.1, WP_000635307.1, WGG_RS03705, WP_000068706.1, WGG_RS04855, WP_000737378.1, WP_000234751.1, WGG_RS15210, WGG_RS03350, WGG_RS00865, WGG_RS21090, WGG_RS19425, WGG_RS16090, WP_001058819.1, WP_000114251.1, WGG_RS22960, WP_000477811.1, WP_000482905.1, WGG_RS14185, WGG_RS03015, WP_001199121.1